One subsystem of reconB (resendislab/Modeling_Heterogeneity_Cancer_Metabolism_MICOM), a genome-scale metabolic model of Homo sapiens: 5 reactions and 4 genes.

- L-alanine + glyoxylate => glycine + pyruvate in the peroxisome. alanine-glyoxylate transaminase (irreversible), (peroxisomal) (EC 2.6.1.44), encoded by AGXT. PMID 1703535, 9038835, 9783918.
- L-alanine <=> D-alanine in the cytoplasm. alanine racemase (EC 5.1.1.1), no gene assigned.
- water + ATP(4-) + L-aspartate(1-) + L-glutamine => proton + L-glutamate(1-) + AMP(2-) + diphosphate(3-) + L-asparagine in the cytoplasm. asparagine synthase (glutamine-hydrolysing) (EC 6.3.5.4), encoded by ASNS. PMID 2564390, 2886907.
- water + L-asparagine => ammonium + L-aspartate(1-) in the cytoplasm. L-Asparagine amidohydrolase Alanine and aspartate metabolism / Cyanoamino acid metabolism / Nitrogen metabolism EC:3.5.1.1 EC:3.5.1.38, encoded by ASPG. PMID 4311065, 4894450.
- 2-oxoglutarate(2-) + L-aspartate(1-) <=> L-glutamate(1-) + oxaloacetate(2-) in the cytoplasm. aspartate transaminase (EC 2.6.1.1), encoded by GOT1. PMID 2225456, 6930651.

Genes: AGXT, ASNS, GOT1, ASPG

Subsystem: Alanine and aspartate metabolism